Biotin metabolism in Desulfosporosinus orientis (strain ATCC 19365 / DSM 765 / NCIMB 8382 / VKM B-1628)
Subsystem of Path2Models BMID000000142046, a genome-scale metabolic model of Desulfosporosinus orientis (strain ATCC 19365 / DSM 765 / NCIMB 8382 / VKM B-1628). It holds 13 reactions and 17 genes.
The model assigns no subsystems; reactions are grouped by the KEGG pathway of their KEGG reaction, so a group may be only a fragment of its pathway. Arrows are two-way because the pipeline did not curate directions.

- H(+) + AMP + Holo-[carboxylase] ⇌ biotinyl-5'-AMP + Apo-[carboxylase] in the intracellular. Biotinyl-5'-AMP:apo-[carboxylase] ligase (AMP-forming) (EC 6.3.4.10, 6.3.4.11, 6.3.4.15, 6.3.4.9), encoded by Desor_0090 or Desor_1174. KEGG R05145.
- H(+) + ATP + biotin ⇌ diphosphate(3-) + biotinyl-5'-AMP in the intracellular. biotin:CoA ligase (AMP-forming) (EC 6.2.1.11, 6.3.4.10, 6.3.4.11, 6.3.4.15, 6.3.4.9), encoded by Desor_0090 or Desor_1174. KEGG R01074.
- diphosphate(3-) + AMP + pimeloyl-CoA(5-) ⇌ CoA + pimelate(2-) + ATP in the intracellular. 6-Carboxyhyxanoate:CoA ligase (AMP-forming) (EC 6.2.1.14), encoded by MetaCyc_GHQZ_2665_MONOMER. KEGG R03209.
- 2 H(+) + dethiobiotin(1-) + 2 S-adenosyl-L-methionine + 2 e(-) + a sulfur acceptor ⇌ biotin + 2 5'-deoxyadenosine + 2 L-methionine zwitterion in the intracellular. dethiobiotin:sulfur sulfurtransferase (EC 2.8.1.6), encoded by Desor_0579 or Desor_2671 or Desor_3748 or Desor_4325. KEGG R01078.
- 3 H(+) + dethiobiotin(1-) + ADP + phosphate ⇌ 7,8-diaminononanoate cation + CO(2) + ATP in the intracellular. 7,8-Diaminononanoate:carbon-dioxide cyclo-ligase (EC 6.3.3.3), encoded by Desor_2672 or MetaCyc_GHQZ_2667_MONOMER. KEGG R03182.
- CO(2) + holo-[acyl-carrier protein] + 3-Ketopimeloyl-[acp] methyl ester ⇌ carboxyacetyl-[acyl-carrier protein] + Glutaryl-[acp] methyl ester in the intracellular. glutaryl-[acp]-methyl-ester:malonyl-[acyl-carrier protein] C-acyltransferase (decarboxylating) (EC 2.3.1.179, 2.3.1.41), encoded by Desor_4699. KEGG R10119.
- CO(2) + holo-[acyl-carrier protein] + 3-Ketoglutaryl-[acp] methyl ester ⇌ carboxyacetyl-[acyl-carrier protein] + Malonyl-[acp] methyl ester in the intracellular. malonyl-[acyl-carrier protein]-methyl-ester:malonyl-[acyl-carrier protein] C-acyltransferase (EC 2.3.1.179, 2.3.1.41), encoded by Desor_4699. KEGG R10115.
- H(+) + L-alanine zwitterion + pimeloyl-CoA(5-) ⇌ 8-amino-7-oxononanoic acid zwitterion + CoA + CO(2) in the intracellular. 6-Carboxyhexanoyl-CoA:L-alanine C-carboxyhexanoyltransferase (decarboxylating) (EC 2.3.1.47), encoded by MetaCyc_GHQZ_2665_MONOMER. KEGG R03210.
- 8-amino-7-oxononanoic acid zwitterion + S-adenosyl-L-methionine ⇌ 7,8-diaminononanoate cation + S-adenosyl-4-methylthio-2-oxobutanoate in the intracellular. S-Adenosyl-L-methionine:8-amino-7-oxononanoate aminotransferase (EC 2.6.1.62), encoded by Desor_2673 or MetaCyc_GHQZ_1128_MONOMER or MetaCyc_GHQZ_2668_MONOMER. KEGG R03231.
- H(+) + NADPH + 3-Ketoglutaryl-[acp] methyl ester ⇌ NADP(+) + 3-Hydroxyglutaryl-[acp] methyl ester in the intracellular. 3-hydroxyglutaryl-[acp]-methyl-ester:NADP+ oxidoreductase (EC 1.1.1.100), encoded by Desor_2011 or Desor_3046 or Desor_4702. KEGG R10116.
- H2O + Enoylglutaryl-[acp] methyl ester ⇌ 3-Hydroxyglutaryl-[acp] methyl ester in the intracellular. 3-hydroxyglutaryl-[acp]-methyl-ester hydro-lyase (EC 4.2.1.59), encoded by Desor_5507. KEGG R10117.
- H(+) + NADPH + 3-Ketopimeloyl-[acp] methyl ester ⇌ NADP(+) + 3-Hydroxypimeloyl-[acp] methyl ester in the intracellular. 3-hydroxypimeloyl-[acp]-methyl-ester:NADP+ oxidoreductase (EC 1.1.1.100), encoded by Desor_2011 or Desor_3046 or Desor_4702. KEGG R10120.
- H2O + Enoylpimeloyl-[acp] methyl ester ⇌ 3-Hydroxypimeloyl-[acp] methyl ester in the intracellular. 3-hydroxypimeloyl-[acp]-methyl-ester hydro-lyase (EC 4.2.1.59), encoded by Desor_5507. KEGG R10121.